Organism: Saccharomyces cerevisiae S288C
Source: YMDB

## Proteins
Probable 1-acyl-sn-glycerol-3-phosphate acyltransferase (SLC1, YDL052C, P33333); Glycerol-3-phosphate O-acyltransferase 1 (GPT1, YBL011W, P32784); Glycerol-3-phosphate O-acyltransferase 2 (GPT2, YKR067W, P36148); Lysophospholipid acyltransferase (ALE1, YOR175C, Q08548); CDP-diacylglycerol--glycerol-3-phosphate 3-phosphatidyltransferase (PGS1, YCL004W, P25578); Phosphatidate cytidylyltransferase (CDS1, YBR029C, P38221); Cardiolipin synthase (CRD1, YDL142C, Q07560); Lipase 5 (TGL5, YOR081C, Q12043); Lipase 4 (TGL4, YKR089C, P36165); Phosphatidylglycerophosphatase GEP4, mitochondrial (GEP4, YHR100C, P38812); Taz1p (N1NWI7); Cld1p (N1P9W4); Mitochondrial distribution and morphology protein 35 (MDM35, YKL053C-A, O60200); Mitochondrial distribution and morphology protein 10 (MDM10, YAL010C, P18409); Maintenance of mitochondrial morphology protein 1 (MMM1, YLL006W, P41800); Mitochondrial distribution and morphology protein 34 (MDM34, YGL219C, P53083); Phosphatidate cytidylyltransferase, mitochondrial (TAM41, YGR046W, P53230); Protein UPS1, mitochondrial (UPS1, YLR193C, Q05776); Lysophosphatidic acid:oleoyl-CoA acyltransferase 1 (LOA1, YPR139C, Q06508); Mitochondrial distribution and morphology protein 12 (MDM12, YOL009C, Q92328)

## Metabolites
Coenzyme A; Glycerol 3-phosphate; Pyrophosphate; LPA(16:0/0:0); Cytidine triphosphate; Palmityl-CoA; Dihydroxyacetone phosphate; Cytidine monophosphate; NADPH; NADP; hexadec-2-enoyl-CoA; palmitoyl-CoA; hydron; water; phosphate; PA(16:0/16:1(9Z)); CL(12:0/12:0/22:1(11Z)/26:0); 1-MLCL(0:0/16:0/16:0/16:0); 2-MLCL(16:0/16:0/16:0/0:0); CDP-DG(12:0/12:0); CDP-DG(16:0/16:0); PA(12:0/12:0); PG(12:0/12:0); Glycerone phosphate; PGP(12:0/12:0)

## Reactions of these enzymes among the pathway's metabolites
1. PA(12:0/12:0) + Hydrogen Ion + Cytidine triphosphate => Pyrophosphate + CDP-DG(12:0/12:0); enzyme: Phosphatidate cytidylyltransferase (CDS1), Phosphatidate cytidylyltransferase, mitochondrial (TAM41)
2. CDP-DG(12:0/12:0) + Glycerol 3-phosphate => PGP(12:0/12:0) + Hydrogen Ion + Cytidine monophosphate; enzyme: CDP-diacylglycerol--glycerol-3-phosphate 3-phosphatidyltransferase (PGS1)
3. PGP(12:0/12:0) + Water => Phosphate + PG(12:0/12:0); enzyme: Phosphatidylglycerophosphatase GEP4, mitochondrial (GEP4)
4. PG(12:0/12:0) + CDP-DG(16:0/16:0) => Cytidine monophosphate + Hydrogen Ion + CL(12:0/12:0/22:1(11Z)/26:0); enzyme: Cardiolipin synthase (CRD1)
5. CL(12:0/12:0/22:1(11Z)/26:0) => 1-MLCL(0:0/16:0/16:0/16:0); enzyme: Cld1p (N1P9W4)
6. 2-MLCL(16:0/16:0/16:0/0:0) => CL(12:0/12:0/22:1(11Z)/26:0); enzyme: Taz1p (N1NWI7)

Pathway: Cardiolipin Biosynthesis CL(12:0/12:0/22:1(11Z)/26:0) (PW006101)